Transport, ABC system in an organism or community that the file does not name
Subsystem of SRR9219854.asm1 (Gibbons-Lab/2021_microbiome_course_data), a genome-scale metabolic model of an organism or community that the file does not name. It holds 23 reactions and 27 genes.
The model file names no subsystems; reactions are grouped by the subsystem or pathway that their identifiers have in BiGG, VMH, KEGG or MetaCyc, so a group may be only a fragment of its pathway.

- 4-Aminobutanoate [periplasm] + ATP [cytosol] + H2O [cytosol] => 4-Aminobutanoate [cytosol] + ADP [cytosol] + H+ [cytosol] + Phosphate [cytosol]. GABA transport via ABC system  periplasm, encoded by k141_238_36 and k141_53_39 and k141_66_16.
- L-alanine-L-glutamate [periplasm] + ATP [cytosol] + H2O [cytosol] => L-alanine-L-glutamate [cytosol] + ADP [cytosol] + H+ [cytosol] + Phosphate [cytosol]. L Alaninylglutamate  LalaLglu  transport via ABC system  periplasm, encoded by k141_106_18 and k141_106_19 and k141_106_20 and k141_106_21 and k141_106_22.
- L alaninylhistidine [periplasm] + ATP [cytosol] + H2O [cytosol] => ADP [cytosol] + L alaninylhistidine [cytosol] + H+ [cytosol] + Phosphate [cytosol]. L Alaninylhistidine  Ala His  transport via ABC system  periplasm, encoded by k141_106_18 and k141_106_19 and k141_106_20 and k141_106_21 and k141_106_22.
- L alaninylleucine [periplasm] + ATP [cytosol] + H2O [cytosol] => ADP [cytosol] + L alaninylleucine [cytosol] + H+ [cytosol] + Phosphate [cytosol]. L Alaninylleucine  Ala Leu  transport via ABC system  periplasm, encoded by k141_106_18 and k141_106_19 and k141_106_20 and k141_106_21 and k141_106_22.
- L alaninylthreonine [periplasm] + ATP [cytosol] + H2O [cytosol] => ADP [cytosol] + L alaninylthreonine [cytosol] + H+ [cytosol] + Phosphate [cytosol]. L Alaninylthreonine  Ala thr  transport via ABC system  periplasm, encoded by k141_106_18 and k141_106_19 and k141_106_20 and k141_106_21 and k141_106_22.
- L alaninyltryptophan [periplasm] + ATP [cytosol] + H2O [cytosol] => ADP [cytosol] + L alaninyltryptophan [cytosol] + H+ [cytosol] + Phosphate [cytosol]. L Alaninyltryptophan  Ala Trp  transport via ABC system  periplasm, encoded by k141_106_18 and k141_106_19 and k141_106_20 and k141_106_21 and k141_106_22.
- ATP [cytosol] + L-Carnosine [periplasm] + H2O [cytosol] => ADP [cytosol] + L-Carnosine [cytosol] + H+ [cytosol] + Phosphate [cytosol]. Carnosine transport via ABC system  periplasm, encoded by k141_106_18 and k141_106_19 and k141_106_20 and k141_106_21 and k141_106_22.
- ATP [cytosol] + H2O [cytosol] + D-Ornithine [periplasm] => ADP [cytosol] + H+ [cytosol] + D-Ornithine [cytosol] + Phosphate [cytosol]. D Ornithine transport via ABC system  periplasm, encoded by k141_224_68 and k141_224_69 and k141_224_70 and k141_53_44.
- ATP [cytosol] + H2O [cytosol] + D Valine [periplasm] => ADP [cytosol] + H+ [cytosol] + Phosphate [cytosol] + D Valine [cytosol]. D valine transport via ABC system  periplasm, encoded by k141_260_24 and k141_260_27 and k141_260_28 and k141_260_29 and k141_260_30.
- ATP [cytosol] + L glycinylglutamine [periplasm] + H2O [cytosol] => ADP [cytosol] + L glycinylglutamine [cytosol] + H+ [cytosol] + Phosphate [cytosol]. L Glycinylglutamine  Gly Gln  transport via ABC system  periplasm, encoded by k141_106_18 and k141_106_19 and k141_106_20 and k141_106_21 and k141_106_22.
- ATP [cytosol] + L glycinylglutamate [periplasm] + H2O [cytosol] => ADP [cytosol] + L glycinylglutamate [cytosol] + H+ [cytosol] + Phosphate [cytosol]. L Glycinylglutamate  Gly Glu  transport via ABC system  periplasm, encoded by k141_106_18 and k141_106_19 and k141_106_20 and k141_106_21 and k141_106_22.
- ATP [cytosol] + Glycylglycine [periplasm] + H2O [cytosol] => ADP [cytosol] + Glycylglycine [cytosol] + H+ [cytosol] + Phosphate [cytosol]. L Glycinilglycine  Gly Gly  transport via ABC system  periplasm, encoded by k141_106_18 and k141_106_19 and k141_106_20 and k141_106_21 and k141_106_22.
- ATP [cytosol] + L Glycinylmethionine [periplasm] + H2O [cytosol] => ADP [cytosol] + L Glycinylmethionine [cytosol] + H+ [cytosol] + Phosphate [cytosol]. L Glycinylmethionine  Gly Met  transport via ABC system  periplasm, encoded by k141_106_18 and k141_106_19 and k141_106_20 and k141_106_21 and k141_106_22.
- ATP [cytosol] + Glycylphenylalanine [periplasm] + H2O [cytosol] => ADP [cytosol] + Glycylphenylalanine [cytosol] + H+ [cytosol] + Phosphate [cytosol]. L Glycinilphenylalanin  Gly Phe  transport via ABC system  periplasm, encoded by k141_106_18 and k141_106_19 and k141_106_20 and k141_106_21 and k141_106_22.
- ATP [cytosol] + L glycinylserine [periplasm] + H2O [cytosol] => ADP [cytosol] + L glycinylserine [cytosol] + H+ [cytosol] + Phosphate [cytosol]. L Glycinylserine  Gly Ser  transport via ABC system  periplasm, encoded by k141_106_18 and k141_106_19 and k141_106_20 and k141_106_21 and k141_106_22.
- ATP [cytosol] + H2O [cytosol] + L histidinylglycine [periplasm] => ADP [cytosol] + H+ [cytosol] + L histidinylglycine [cytosol] + Phosphate [cytosol]. L Histidinylglycine  His Gly  transport via ABC system  periplasm, encoded by k141_106_18 and k141_106_19 and k141_106_20 and k141_106_21 and k141_106_22.
- ATP [cytosol] + H2O [cytosol] + L histidinylhistidine [periplasm] => ADP [cytosol] + H+ [cytosol] + L histidinylhistidine [cytosol] + Phosphate [cytosol]. L Histidinylhistidine  His His  transport via ABC system  periplasm, encoded by k141_106_18 and k141_106_19 and k141_106_20 and k141_106_21 and k141_106_22.
- ATP [cytosol] + H2O [cytosol] + Leucylleucine [periplasm] => ADP [cytosol] + H+ [cytosol] + Leucylleucine [cytosol] + Phosphate [cytosol]. L leucylleucine  leuleu  transport via ABC system  periplasm, encoded by k141_106_18 and k141_106_19 and k141_106_20 and k141_106_21 and k141_106_22.
- ATP [cytosol] + H2O [cytosol] + Phenylacetaldehyde [periplasm] => ADP [cytosol] + H+ [cytosol] + Phenylacetaldehyde [cytosol] + Phosphate [cytosol]. Phenylacetaldehyde transport via ABC system  periplasm, encoded by k141_53_97.
- ATP [cytosol] + H2O [cytosol] + Phenethylamine [periplasm] => ADP [cytosol] + H+ [cytosol] + Phenethylamine [cytosol] + Phosphate [cytosol]. Phenyl ethylamine transport via ABC system  periplasm, encoded by k141_53_97.
- ATP [cytosol] + H2O [cytosol] + Siroheme [periplasm] => ADP [cytosol] + H+ [cytosol] + Phosphate [cytosol] + Siroheme [cytosol]. Siroheme transport via ABC system  periplasm to cytosol, encoded by k141_132_4 and k141_211_86 and k141_211_88.
- ATP [cytosol] + H2O [cytosol] + Urea [periplasm] => ADP [cytosol] + H+ [cytosol] + Phosphate [cytosol] + Urea [cytosol]. Urea transport via ABC system (periplasm), encoded by k141_260_27 and k141_260_29 and k141_260_30. Rhea 32803, 32804; MetaNetX MNXR105155.
- ATP [cytosol] + H2O [cytosol] + Pentanesulfonate [periplasm] => ADP [cytosol] + H+ [cytosol] + Pentanesulfonate [cytosol] + Phosphate [cytosol]. Pentanesulfonate transport via ABC system  periplasm, encoded by (k141_53_116 and k141_53_117 and k141_53_119) or (k141_70_125 and k141_70_126 and k141_70_127). MetaNetX MNXR105297.

Genes: k141_238_36, k141_53_39, k141_66_16, k141_106_18, k141_106_19, k141_106_20, k141_106_21, k141_106_22, k141_224_68, k141_224_69, k141_224_70, k141_53_44, k141_260_24, k141_260_27, k141_260_28, k141_260_29, k141_260_30, k141_53_97, k141_132_4, k141_211_86, k141_211_88, k141_53_116, k141_53_117, k141_53_119, k141_70_125, k141_70_126, k141_70_127